GCA_000024265.1 (dienerlab/2026_strain_course): Escherichia coli serotype O:85/Salmonella enterica serotype O:17 O antigen biosynthesis
Organism: an organism or community that the file does not name
3 reactions and 2 genes.

1. UDP-N-acetyl-D-glucosamine 2-epimerase, EC 5.1.3.14
   H2O + UDP-N-acetylglucosamine -> UDP + N-Acetyl-D-mannosamine  (cytosol)
   Genes: CP001726_1_1599 or CP001726_1_2436

2. UDP-N-acetyl-D-glucosamine 2-epimerase, EC 5.1.3.14
   UDP-N-acetylglucosamine <-> UDP-N-acetyl-D-mannosamine  (cytosol)
   Genes: CP001726_1_1599 or CP001726_1_2436

3. N-acetyl-D-mannosamine N-acetylmannosaminohydrolase, EC 5.1.3.14
   H2O + UDP-N-acetyl-D-mannosamine -> UDP + N-Acetyl-D-mannosamine  (cytosol)
   Genes: CP001726_1_1599 or CP001726_1_2436